ANDROGEN AND ESTROGEN SYNTHESIS AND METABOLISM in Pseudomonas aeruginosa PAO1
Subsystem of reference_database_800 (csiro/PLUM), a genome-scale metabolic model of Pseudomonas aeruginosa PAO1. It holds 3 reactions.
The model file names no subsystems; reactions are grouped by the subsystem or pathway that their identifiers have in BiGG, VMH, KEGG or MetaCyc, so a group may be only a fragment of its pathway.

1. RE1635 (RE1635M)
   17beta-estradiol-2,3-quinone + Reduced glutathione → 2-hydroxy-17beta-estradiol-4-S-glutathione  (mitochondrion)

2. Steroid Delta-Isomerase (HMR_1970)
   Androst-5-Ene-3,17-Dione + H+ + Nicotinamide adenine dinucleotide → Androst-4-ene-3,17-dione + Nicotinamide adenine dinucleotide - reduced  (cytosol)

3. 3 (Or 17)Alpha-Hydroxysteroid Dehydrogenase (HMR_2018)
   5alpha-androstane-3,17-dione + H+ + Nicotinamide adenine dinucleotide phosphate - reduced → Andrstrn c + Nicotinamide adenine dinucleotide phosphate  (cytosol)